Unassigned in Bacteroides sp. 1_1_14
Subsystem of AGORA 1.03 Bacteroides sp. 1_1_14, a genome-scale metabolic model of Bacteroides sp. 1_1_14. It holds 4 reactions and 7 genes.

1. Oxaloacetate Decarboxylase, EC 1.1.1.38, 1.1.1.40, 4.1.1.3
   proton + Oxaloacetate → carbon dioxide + pyruvate  (cytosol)
   Genes: 469585.3.peg.279 or (469585.3.peg.4450 and 469585.3.peg.4451 and 469585.3.peg.4452) or 469585.3.peg.4459

2. ATP:(R)-Glycerate 3-Phosphotransferase Ec:2.7.1.31
   ATP + D-glycerate → 3-Phospho-D-glycerate + ADP + proton  (cytosol)
   Genes: 469585.3.peg.3053

3. Isocitrate:NADP+ Oxidoreductase (Decarboxylating) Ec:1.1.1.42
   Isocitrate + Nicotinamide adenine dinucleotide phosphate ⇌ oxalatosuccinate(3-) + proton + Nicotinamide adenine dinucleotide phosphate - reduced  (cytosol)
   Genes: 469585.3.peg.1926

4. Oxalosuccinate:NADP+ Oxidoreductase (Decarboxylating) Ec:1.1.1.42
   oxalatosuccinate(3-) + proton → 2-Oxoglutarate + carbon dioxide  (cytosol)
   Genes: 469585.3.peg.1926

Genes: 469585.3.peg.279, 469585.3.peg.4450, 469585.3.peg.4451, 469585.3.peg.4452, 469585.3.peg.4459, 469585.3.peg.1926, 469585.3.peg.3053